One subsystem of Listeria innocua Clip11262 SEED model (ModelSEED/ProjectNotebooks), a genome-scale metabolic model of Listeria innocua Clip11262: 9 reactions and 8 genes.

1. N2-Acetyl-L-ornithine:2-oxoglutarate aminotransferase, EC 2.6.1.11
   2-Oxoglutarate + N-Acetylornithine ⇌ L-Glutamate + 2-Acetamido-5-oxopentanoate  (cytosol)
   Genes: peg.1619

2. N2-Acetyl-L-ornithine:L-glutamate N-acetyltransferase, EC 2.3.1.35
   L-Glutamate + N-Acetylornithine ⇌ Ornithine + N-Acetyl-L-glutamate  (cytosol)
   Genes: peg.1621

3. Carbamoyl-phosphate:L-ornithine carbamoyltransferase, EC 2.1.3.3
   Ornithine + Carbamoylphosphate → Phosphate + 2 H+ + Citrulline  (cytosol)
   Genes: peg.1618

4. L-Citrulline:L-aspartate ligase (AMP-forming), EC 6.3.4.5
   ATP + L-Aspartate + Citrulline ⇌ PPi + AMP + L-Argininosuccinate  (cytosol)
   Genes: peg.2181

5. N-(L-Argininosuccinate) arginie-lyase, EC 4.3.2.1
   L-Argininosuccinate ⇌ L-Arginine + Fumarate  (cytosol)
   Genes: peg.2182

6. N2-Acetyl-L-ornithine amidohydrolase, EC 3.5.1.14
   H2O + N-Acetylornithine ⇌ Acetate + Ornithine  (cytosol)
   Genes: peg.287

7. ATP:N-acetyl-L-glutamate 5-phosphotransferase, EC 2.7.2.8
   ATP + H+ + N-Acetyl-L-glutamate ⇌ ADP + n-acetylglutamyl-phosphate  (cytosol)
   Genes: peg.1620

8. N-Acetyl-L-glutamate-5-semialdehyde:NADP+ 5-oxidoreductase, EC 1.2.1.38
   NADPH + n-acetylglutamyl-phosphate → NADP + Phosphate + 2-Acetamido-5-oxopentanoate  (cytosol)
   Genes: peg.1622

9. Acetyl-CoA:L-glutamate N-acetyltransferase, EC 2.3.1.1
   Acetyl-CoA + L-Glutamate → CoA + H+ + N-Acetyl-L-glutamate  (cytosol)
   Genes: peg.1621

Subsystem: Arginine Biosynthesis